Transport, extracellular in an organism or community that the file does not name
Subsystem of TorientalisShintoku (maureencarey/paradigm), a genome-scale metabolic model of an organism or community that the file does not name. It holds 48 reactions and 8 genes.
The model file names no subsystems; reactions are grouped by the subsystem or pathway that their identifiers have in BiGG, VMH, KEGG or MetaCyc, so a group may be only a fragment of its pathway.

- ATP [cytosol] + H2O [cytosol] + Phosphatidylethanolamine (18:0/18:2(9Z,12Z)) [cytosol] -> ADP [cytosol] + H+ [cytosol] + Phosphatidylethanolamine (18:0/18:2(9Z,12Z)) [extracellular space] + Phosphate [cytosol]. Aminophospholipid translocase (pe1801829Z12Z), extracellular, encoded by TOT_030000372-t26_1-p1. MetaNetX MNXR102447.
- ATP [cytosol] + H2O [cytosol] + Phosphatidylethanolamine (18:1(11Z)/18:2(9Z,12Z)) [cytosol] -> ADP [cytosol] + H+ [cytosol] + Phosphatidylethanolamine (18:1(11Z)/18:2(9Z,12Z)) [extracellular space] + Phosphate [cytosol]. Aminophospholipid translocase (pe18111Z1829Z12Z), extracellular, encoded by TOT_030000372-t26_1-p1. MetaNetX MNXR102452.
- ATP [cytosol] + H2O [cytosol] + Phosphatidylethanolamine (18:1(11Z)/18:3(5Z,9Z,12Z)) [cytosol] -> ADP [cytosol] + H+ [cytosol] + Phosphatidylethanolamine (18:1(11Z)/18:3(5Z,9Z,12Z)) [extracellular space] + Phosphate [cytosol]. Aminophospholipid translocase (pe18111Z1835Z9Z12Z), extracellular, encoded by TOT_030000372-t26_1-p1. MetaNetX MNXR102453.
- ATP [cytosol] + H2O [cytosol] + Phosphatidylethanolamine (18:1(9Z)/18:1(9Z)) [cytosol] -> ADP [cytosol] + H+ [cytosol] + Phosphatidylethanolamine (18:1(9Z)/18:1(9Z)) [extracellular space] + Phosphate [cytosol]. Aminophospholipid translocase (pe1819Z1819Z), extracellular, encoded by TOT_030000372-t26_1-p1. MetaNetX MNXR102455.
- ATP [cytosol] + H2O [cytosol] + Phosphatidylethanolamine (18:1(9Z)/18:4(5Z,9Z,12Z,15Z)) [cytosol] -> ADP [cytosol] + H+ [cytosol] + Phosphatidylethanolamine (18:1(9Z)/18:4(5Z,9Z,12Z,15Z)) [extracellular space] + Phosphate [cytosol]. Aminophospholipid translocase (pe1819Z1845Z9Z12Z15Z), extracellular, encoded by TOT_030000372-t26_1-p1. MetaNetX MNXR102458.
- ATP [cytosol] + H2O [cytosol] + Phosphatidylglycerophosphate (1-(11Z)-octadecenoyl,2-hexadecanoyl, 18:1(11Z)/16:0) [cytosol] -> ADP [cytosol] + H+ [cytosol] + Phosphatidylglycerophosphate (1-(11Z)-octadecenoyl,2-hexadecanoyl, 18:1(11Z)/16:0) [extracellular space] + Phosphate [cytosol]. Aminophospholipid translocase (pgp18111Z160), extracellular, encoded by TOT_030000372-t26_1-p1. MetaNetX MNXR102556.
- D-Fructose [extracellular space] + H+ [extracellular space] -> D-Fructose [cytosol] + H+ [cytosol]. D fructose transport in via proton symport, encoded by TOT_010001014-t26_1-p1 or TOT_030000802-t26_1-p1. MetaNetX MNXR99664.
- ATP [cytosol] + H2O [cytosol] + 1-Phosphatidyl-D-myo-inositol (1-(9Z)-octadecenoyl,2-hexadecanoyl, 18:1(9Z)/16:0) [cytosol] -> ADP [cytosol] + H+ [cytosol] + 1-Phosphatidyl-D-myo-inositol (1-(9Z)-octadecenoyl,2-hexadecanoyl, 18:1(9Z)/16:0) [extracellular space] + Phosphate [cytosol]. Aminophospholipid translocase (pail1819Z160), extracellular, encoded by TOT_030000372-t26_1-p1. MetaNetX MNXR102330.
- ATP [cytosol] + H2O [cytosol] + Phosphatidylethanolamine (18:0/18:1(9Z)) [cytosol] -> ADP [cytosol] + H+ [cytosol] + Phosphatidylethanolamine (18:0/18:1(9Z)) [extracellular space] + Phosphate [cytosol]. Aminophospholipid translocase (pe1801819Z), extracellular, encoded by TOT_030000372-t26_1-p1. MetaNetX MNXR102446.
- ATP [cytosol] + H2O [cytosol] + Phosphatidylethanolamine (18:1(9Z)/18:2(9Z,12Z)) [cytosol] -> ADP [cytosol] + H+ [cytosol] + Phosphatidylethanolamine (18:1(9Z)/18:2(9Z,12Z)) [extracellular space] + Phosphate [cytosol]. Aminophospholipid translocase (pe1819Z1829Z12Z), extracellular, encoded by TOT_030000372-t26_1-p1. MetaNetX MNXR102456.
- ATP [cytosol] + H2O [cytosol] + Phosphatidylglycerol (1-(11Z)-octadecenoyl,2-hexadecanoyl, 18:1(11Z)/16:0) [cytosol] -> ADP [cytosol] + H+ [cytosol] + Phosphatidylglycerol (1-(11Z)-octadecenoyl,2-hexadecanoyl, 18:1(11Z)/16:0) [extracellular space] + Phosphate [cytosol]. Aminophospholipid translocase (pg18111Z160), extracellular, encoded by TOT_030000372-t26_1-p1. MetaNetX MNXR102522.
- ATP [cytosol] + H2O [cytosol] + Phosphatidylglycerol (1-(9Z)-octadecenoyl,2-hexadecanoyl, 18:1(9Z)/16:0) [cytosol] -> ADP [cytosol] + H+ [cytosol] + Phosphatidylglycerol (1-(9Z)-octadecenoyl,2-hexadecanoyl, 18:1(9Z)/16:0) [extracellular space] + Phosphate [cytosol]. Aminophospholipid translocase (pg1819Z160), extracellular, encoded by TOT_030000372-t26_1-p1. MetaNetX MNXR102523.
- ATP [cytosol] + H2O [cytosol] + Phosphatidylglycerophosphate (1-(9Z)-octadecenoyl,2-hexadecanoyl, 18:1(9Z)/16:0) [cytosol] -> ADP [cytosol] + H+ [cytosol] + Phosphatidylglycerophosphate (1-(9Z)-octadecenoyl,2-hexadecanoyl, 18:1(9Z)/16:0) [extracellular space] + Phosphate [cytosol]. Aminophospholipid translocase (pgp1819Z160), extracellular, encoded by TOT_030000372-t26_1-p1. MetaNetX MNXR102557.
- Acetate [extracellular space] + H+ [extracellular space] -> Acetate [cytosol] + H+ [cytosol]. Acetate reversible transport via proton symport, encoded by TOT_030000443-t26_1-p1. MetaNetX MNXR95429.
- D-Glucose [extracellular space] -> D-Glucose [cytosol]. Glucose transport  uniport, encoded by TOT_010001014-t26_1-p1 or TOT_030000802-t26_1-p1. MetaNetX MNXR100188.
- H+ [extracellular space] + D-Mannose [extracellular space] -> H+ [cytosol] + D-Mannose [cytosol]. D mannose transport in via proton symport, encoded by TOT_010001014-t26_1-p1 or TOT_030000802-t26_1-p1. MetaNetX MNXR101403.
- H+ [extracellular space] + Phosphate [extracellular space] -> H+ [cytosol] + Phosphate [cytosol]. Phosphate reversible transport via symport, encoded by TOT_020000487-t26_1-p1 or TOT_020000489-t26_1-p1. Rhea 29939, 29940; MetaNetX MNXR102872.
- Fe2+ [extracellular space] + GTP [cytosol] + H2O [cytosol] -> Fe2+ [cytosol] + GDP [cytosol] + H+ [cytosol] + Phosphate [cytosol]. Ferrous iron uptake (GTP-dependent), plasma membrane, encoded by TOT_030000298-t26_1-p1 or TOT_040000982-t26_1-p1. MetaNetX MNXR99502.
- ATP [cytosol] + H2O [cytosol] + Phosphatidylethanolamine (18:0/18:3(5Z,9Z,12Z)) [cytosol] -> ADP [cytosol] + H+ [cytosol] + Phosphatidylethanolamine (18:0/18:3(5Z,9Z,12Z)) [extracellular space] + Phosphate [cytosol]. Aminophospholipid translocase (pe1801835Z9Z12Z), extracellular, encoded by TOT_030000372-t26_1-p1. MetaNetX MNXR102448.
- ATP [cytosol] + H2O [cytosol] + Phosphatidylethanolamine (18:0/18:4(5Z,9Z,12Z,15Z)) [cytosol] -> ADP [cytosol] + H+ [cytosol] + Phosphatidylethanolamine (18:0/18:4(5Z,9Z,12Z,15Z)) [extracellular space] + Phosphate [cytosol]. Aminophospholipid translocase (pe1801845Z9Z12Z15Z), extracellular, encoded by TOT_030000372-t26_1-p1. MetaNetX MNXR102449.
- ATP [cytosol] + H2O [cytosol] + Phosphatidylethanolamine (18:1(11Z)/18:1(9Z)) [cytosol] -> ADP [cytosol] + H+ [cytosol] + Phosphatidylethanolamine (18:1(11Z)/18:1(9Z)) [extracellular space] + Phosphate [cytosol]. Aminophospholipid translocase (pe18111Z1819Z), extracellular, encoded by TOT_030000372-t26_1-p1. MetaNetX MNXR102451.
- ATP [cytosol] + H2O [cytosol] + Phosphatidylethanolamine (18:1(11Z)/18:4(5Z,9Z,12Z,15Z)) [cytosol] -> ADP [cytosol] + H+ [cytosol] + Phosphatidylethanolamine (18:1(11Z)/18:4(5Z,9Z,12Z,15Z)) [extracellular space] + Phosphate [cytosol]. Aminophospholipid translocase (pe18111Z1845Z9Z12Z15Z), extracellular, encoded by TOT_030000372-t26_1-p1. MetaNetX MNXR102454.
- ATP [cytosol] + H2O [cytosol] + Phosphatidylethanolamine (18:2(9Z,12Z)/18:3(5Z,9Z,12Z)) [cytosol] -> ADP [cytosol] + H+ [cytosol] + Phosphatidylethanolamine (18:2(9Z,12Z)/18:3(5Z,9Z,12Z)) [extracellular space] + Phosphate [cytosol]. Aminophospholipid translocase (pe1829Z12Z1835Z9Z12Z), extracellular, encoded by TOT_030000372-t26_1-p1. MetaNetX MNXR102460.
- ATP [cytosol] + H2O [cytosol] + 1-Phosphatidyl-D-myo-inositol (1-(11Z)-octadecenoyl,2-hexadecanoyl, 18:1(11Z)/16:0) [cytosol] -> ADP [cytosol] + H+ [cytosol] + 1-Phosphatidyl-D-myo-inositol (1-(11Z)-octadecenoyl,2-hexadecanoyl, 18:1(11Z)/16:0) [extracellular space] + Phosphate [cytosol]. Aminophospholipid translocase (pail18111Z160), extracellular, encoded by TOT_030000372-t26_1-p1. MetaNetX MNXR102329.
- ATP [cytosol] + H2O [cytosol] + Phosphatidylethanolamine (18:1(9Z)/18:3(5Z,9Z,12Z)) [cytosol] -> ADP [cytosol] + H+ [cytosol] + Phosphatidylethanolamine (18:1(9Z)/18:3(5Z,9Z,12Z)) [extracellular space] + Phosphate [cytosol]. Aminophospholipid translocase (pe1819Z1835Z9Z12Z), extracellular, encoded by TOT_030000372-t26_1-p1. MetaNetX MNXR102457.
- H+ [cytosol] + Oxaloacetate [cytosol] -> H+ [extracellular space] + Oxaloacetate [extracellular space]. Transport of Oxaloacetate, Proton Symport, no gene assigned.
- D-Glucose [extracellular space] + H+ [extracellular space] -> D-Glucose [cytosol] + H+ [cytosol]. D-glucose transport in via proton symport, no gene assigned. MetaNetX MNXR100238.
- ATP [cytosol] + Coenzyme A [cytosol] + Hexadecanoate (n-C16:0) [extracellular space] -> AMP [cytosol] + Palmitoyl-CoA (n-C16:0CoA) [cytosol] + Diphosphate [cytosol]. Uptake of Hexadecanoate by the enterocytes (EC 6.2.1.3), no gene assigned. MetaNetX MNXR102341.
- 2 Sodium [extracellular space] + Phosphate [extracellular space] -> 2 Sodium [cytosol] + Phosphate [cytosol]. Phosphate transport in/out via two Na+ symporter, no gene assigned. MetaNetX MNXR102876.
- ATP [cytosol] + H2O [cytosol] -> ADP [cytosol] + H+ [extracellular space] + Phosphate [cytosol]. ATPase  cytosolic (EC 3.6.4.11, 3.6.3.27, 3.6.4.2, 3.6.3.15, 3.6.4.4, 3.6.3.12, 3.6.3.20, 3.6.4.9, 3.6.3.25, 3.6.3.28, 3.6.3.22, 3.6.3.5, 3.6.3.37, 3.6.3.50, 3.6.3.51, 3.6.3.6, 3.6.3.7, 3.6.4.12, 3.6.3.46, 3.6.4.3, 3.6.4.6, 3.6.3.1, 3.6.3.9, 3.6.3.19, 3.6.3.39, 3.6.3.54, 3.6.4.10, 3.6.1.3, 3.6.4.8, 3.6.3.38, 3.6.3.26, 3.6.3.3, 3.6.3.2, 3.6.3.23, 3.6.3.21, 3.6.3.29, 3.6.3.42, 3.6.3.17, 3.6.3.40, 3.6.3.32, 3.6.3.43, 3.6.3.47, 3.6.3.30, 3.6.3.31, 3.6.3.44, 3.6.3.4, 3.6.1.8, 3.6.3.48, 3.6.3.53, 3.6.4.1, 3.6.3.8, 3.6.4.5, 3.6.3.18, 3.6.3.24, 3.6.1.5, 3.6.3.36, 3.6.3.14, 3.6.3.34, 3.6.3.41, 3.6.3.35, 3.6.4.7, 3.6.3.33, 3.6.3.52, 3.6.4.13, 3.6.3.10, 3.6.3.11, 3.6.3.16, 3.6.1.15, 3.6.3.49), no gene assigned. Rhea 13065, 13066; KEGG R00086; MetaNetX MNXR96131.
- ATP [cytosol] + H2O [cytosol] + Sulfate [cytosol] -> ADP [cytosol] + H+ [cytosol] + Phosphate [cytosol] + Sulfate [extracellular space]. Active transport, no gene assigned. Rhea 10194, 10193; MetaNetX MNXR105437.
- ATP [cytosol] + Calcium [cytosol] + H2O [cytosol] -> ADP [cytosol] + Calcium [extracellular space] + H+ [extracellular space] + Phosphate [cytosol]. Ca ATPase, no gene assigned.
- ATP [cytosol] + Coenzyme A [cytosol] + Tetradecanoate (n-C14:0) [extracellular space] -> AMP [cytosol] + Diphosphate [cytosol] + Tetradecanoyl-CoA (n-C14:0CoA) [cytosol]. Uptake of uptake of Hexadecanoate by the enterocytes by the enterocytes, no gene assigned. MetaNetX MNXR104970.
- D-Glucose [extracellular space] + 2 H+ [extracellular space] -> D-Glucose [cytosol] + 2 H+ [cytosol]. D-glucose transport in via proton symport, no gene assigned. MetaNetX MNXR100239.
- D-Galactose [extracellular space] + 2 H+ [extracellular space] -> D-Galactose [cytosol] + 2 H+ [cytosol]. D-galactose transport  via proton symport, no gene assigned. MetaNetX MNXR100027.
- ATP [cytosol] + 2 Calcium [cytosol] + H2O [cytosol] -> ADP [cytosol] + 2 Calcium [extracellular space] + H+ [extracellular space] + Phosphate [cytosol]. CAATPS, no gene assigned. MetaNetX MNXR96438.
- 2-Oxoglutarate [cytosol] + L-Malate [extracellular space] -> 2-Oxoglutarate [extracellular space] + L-Malate [cytosol]. Alpha ketoglutaratemalate transporter, no gene assigned. MetaNetX MNXR95659.
- ATP [cytosol] + Reduced glutathione [cytosol] + H2O [cytosol] -> ADP [cytosol] + Reduced glutathione [extracellular space] + H+ [cytosol] + Phosphate [cytosol]. ATP-binding Cassette (ABC) TCDB:3.A.1.208.15, no gene assigned. Rhea 29793, 29787; MetaNetX MNXR100447.
- ATP [cytosol] + H2O [cytosol] + Protoheme C34H30FeN4O4 [cytosol] -> ADP [cytosol] + H+ [cytosol] + Protoheme C34H30FeN4O4 [extracellular space] + Phosphate [cytosol]. Heme Transport by ABCg2, no gene assigned.
- 1.5 Sodium [extracellular space] + Phosphate [extracellular space] -> 1.5 Sodium [cytosol] + Phosphate [cytosol]. Phosphate transport in/out via Na+ symporter, no gene assigned. MetaNetX MNXR102875.
- Octadecenoate (n-C18:1) [extracellular space] <-> Octadecenoate (n-C18:1) [cytosol]. Octadecenoate  n C181  transport in via uniport, no gene assigned. Rhea 33656, 33655; MetaNetX MNXR99110.
- Adenosine 3',5'-bisphosphate [extracellular space] <-> Adenosine 3',5'-bisphosphate [cytosol]. PAP reversible uniport, no gene assigned. MetaNetX MNXR102382.
- S-Adenosyl-L-methionine [extracellular space] + H+ [extracellular space] -> S-Adenosyl-L-methionine [cytosol] + H+ [cytosol]. S adenosyl L methionine transport in via proton symport, no gene assigned. MetaNetX MNXR95810.
- L-Arginine [extracellular space] -> L-Arginine [cytosol]. ARGtiDF, no gene assigned. Rhea 32146, 32145; MetaNetX MNXR95951.
- Oxidized glutathione [extracellular space] -> Oxidized glutathione [cytosol]. Oxidized glutathione irreversible uniport, no gene assigned. MetaNetX MNXR100443.
- L-Histidine [extracellular space] -> L-Histidine [cytosol]. L-histidine transport via diffusion (extracellular to cytosol), no gene assigned. MetaNetX MNXR100649.
- ATP [cytosol] + H2O [cytosol] + Taurocholic acid [cytosol] -> ADP [cytosol] + H+ [cytosol] + Phosphate [cytosol] + Taurocholic acid [extracellular space]. ABC bile acid transporter, no gene assigned. Rhea 50055, 50054; MetaNetX MNXR104744.
- ATP [cytosol] + H2O [cytosol] + Taurocholic acid [extracellular space] -> ADP [cytosol] + H+ [cytosol] + Phosphate [cytosol] + Taurocholic acid [cytosol]. Bile Acid Transport by ABCa8, no gene assigned.